Organism: Mus musculus
Category: Metabolic

## Description
A triglyceride (TG, triacylglycerol, TAG, or triacylglyceride) is an ester derived from glycerol and three fatty acids. Triglycerides are the main constituents of body fat in humans and other animals, as well as vegetable fat. They are also present in the blood to enable the bidirectional transference of adipose fat and blood glucose from the liver, and are a major component of human skin oils (Wikipedia). De novo biosynthesis of triglycerides is also known as the phosphatidic acid pathway, and it is mainly associated with the liver and adipose tissue. All membrane-localized enzymes are coloured dark green in the image. First, dihydroxyacetone phosphate (or glycerone phosphate) from glycolysis is used by the cytosolic enzyme glycerol-3-phosphate dehydrogenase [NAD(+)] to synthesize sn-glycerol 3-phosphate. Second, the mitochondrial outer membrane enzyme glycerol-3-phosphate acyltransferase esterifies an acyl-group to the sn-1 position of sn-glycerol 3-phosphate to form 1-acyl-sn-glycerol 3-phosphate (lysophosphatidic acid or LPA). The next three steps are localized to the endoplasmic reticulum membrane. The enzyme 1-acyl-sn-glycerol-3-phosphate acyltransferase converts LPA into phosphatidic acid (1,2-diacyl-sn-glycerol 3-phosphate) by esterifying an acyl-group to the sn-2 position of the glycerol backbone. Next, magnesium-dependent phosphatidate phosphatase catalyzes the conversion of phosphatidic acid into diacylglycerol. Last, the enzyme diacylglycerol O-acyltransferase synthesizes triacylglycerol from diacylglycerol and a fatty acyl-CoA.

## Proteins
Diacylglycerol O-acyltransferase 1 (Dgat1, Q9Z2A7); Glycerol-3-phosphate acyltransferase 1, mitochondrial (Gpam, Q61586); Phosphatidate phosphatase LPIN1 (Lpin1, Q91ZP3); 1-acyl-sn-glycerol-3-phosphate acyltransferase beta (Agpat2, Q8K3K7); Glycerol-3-phosphate dehydrogenase [NAD(+)], cytoplasmic (Gpd1, P13707)

## Metabolites
Coenzyme A; DG(22:0/i-20:0/0:0); Dihydroxyacetone phosphate; Docosanoyl-CoA; Glycerol 3-phosphate; Hydrogen Ion; Isoeicosanoyl-CoA; LPA(22:0/0:0); NAD; NADH; PA(22:0/i-20:0); Phosphate; TG(22:0/i-20:0/i-20:0); Water

## Reactions and transport
1. NADH + Dihydroxyacetone phosphate + Hydrogen Ion => NAD + Glycerol 3-phosphate; enzyme: Glycerol-3-phosphate dehydrogenase [NAD(+)], cytoplasmic (Gpd1)
2. Docosanoyl-CoA + Glycerol 3-phosphate => Coenzyme A + LPA(22:0/0:0); enzyme: Glycerol-3-phosphate acyltransferase 1, mitochondrial (Gpam)
3. Transport: LPA(22:0/0:0) [Mitochondrial Outer Membrane] => LPA(22:0/0:0) [Endoplasmic Reticulum Membrane]
4. Isoeicosanoyl-CoA + LPA(22:0/0:0) => Coenzyme A + PA(22:0/i-20:0); enzyme: 1-acyl-sn-glycerol-3-phosphate acyltransferase beta (Agpat2)
5. Water + PA(22:0/i-20:0) => DG(22:0/i-20:0/0:0) + Phosphate; enzyme: Phosphatidate phosphatase LPIN1 (Lpin1)
6. DG(22:0/i-20:0/0:0) + Isoeicosanoyl-CoA => Coenzyme A + TG(22:0/i-20:0/i-20:0); enzyme: Diacylglycerol O-acyltransferase 1 (Dgat1)

## Linked pathways
Glycolysis via Dihydroxyacetone phosphate

Pathway: De Novo Triacylglycerol Biosynthesis TG(22:0/i-20:0/i-20:0) (SMP0102744, PW103784)